Cardiolipin Biosynthesis CL(a-13:0/18:2(9Z,11Z)/19:0/20:0) (SMP0351055)

Organism: Homo sapiens
Category: Metabolite Pathway / Metabolic

Reactions among these elements:
1. Dihydroxyacetone phosphate + NADH => Glycerol 3-phosphate + NAD; enzyme: Glycerol-3-phosphate dehydrogenase [NAD(+)], cytoplasmic (GPD1)
2. Anteisotridecanoyl-CoA + Glycerol 3-phosphate => Coenzyme A + LysoPA(a-13:0/0:0); enzyme: Glycerol-3-phosphate acyltransferase (GPAM)
3. LysoPA(a-13:0/0:0) + (9Z,11Z)-Octadecadienoyl-CoA => PA(a-13:0/18:2(9Z,11Z)) + Coenzyme A; enzyme: 1-Acyl-sn-glycerol-3-phosphate acyltransferase epsilon (AGPAT5)
4. Cytidine triphosphate + PA(a-13:0/18:2(9Z,11Z)) => Pyrophosphate + CDP-DG(a-13:0/18:2(9Z,11Z)); enzyme: Phosphatidate cytidylyltransferase 2 (CDS2)
5. CDP-DG(a-13:0/18:2(9Z,11Z)) + Glycerol 3-phosphate => PGP(a-13:0/18:2(9Z,11Z)) + Cytidine monophosphate; enzyme: CDP-diacylglycerol--glycerol-3-phosphate 3-phosphatidyltransferase, mitochondrial (PGS1)

Proteins:
Glycerol-3-phosphate dehydrogenase [NAD(+)], cytoplasmic (GPD1, P21695); 1-Acyl-sn-glycerol-3-phosphate acyltransferase epsilon (AGPAT5, Q9NUQ2); Phosphatidate cytidylyltransferase 2 (CDS2, O95674); CDP-diacylglycerol--glycerol-3-phosphate 3-phosphatidyltransferase, mitochondrial (PGS1, Q32NB8); Phosphatidylglycerophosphatase and protein-tyrosine phosphatase 1 (PTPMT1, Q8WUK0); Cardiolipin synthase (CRLS1, Q9UJA2); Glycerol-3-phosphate acyltransferase

Genes in the diagram:
GPAM

Metabolites:
(9Z,11Z)-Octadecadienoyl-CoA; Anteisotridecanoyl-CoA; CDP-DG(a-13:0/18:2(9Z,11Z)); Coenzyme A; Cytidine monophosphate; Cytidine triphosphate; Dihydroxyacetone phosphate; Glycerol 3-phosphate; Hydrogen Ion; LysoPA(a-13:0/0:0); NAD; NADH; PA(a-13:0/18:2(9Z,11Z)); PG(16:0/16:0); PGP(a-13:0/18:2(9Z,11Z)); Phosphate; Pyrophosphate; Water

Summary:
Cardiolipin (CL) is an important component of the inner mitochondrial membrane where it constitutes about 20% of the total lipid composition. It is essential for the optimal function of numerous enzymes that are involved in mitochondrial energy metabolism (Wikipedia). Cardiolipin biosynthesis occurs mainly in the mitochondria, but there also exists an alternative synthesis route for CDP-diacylglycerol that takes place in the endoplasmic reticulum. This second route may supplement this pathway. All membrane-localized enzymes are coloured dark green in the image. First, dihydroxyacetone phosphate (or glycerone phosphate) from glycolysis is used by the cytosolic enzyme glycerol-3-phosphate dehydrogenase [NAD(+)] to synthesize sn-glycerol 3-phosphate. Second, the mitochondrial outer membrane enzyme glycerol-3-phosphate acyltransferase esterifies an acyl-group to the sn-1 position of sn-glycerol 3-phosphate to form 1-acyl-sn-glycerol 3-phosphate (lysophosphatidic acid or LPA). Third, the enzyme 1-acyl-sn-glycerol-3-phosphate acyltransferase converts LPA into phosphatidic acid (PA or 1,2-diacyl-sn-glycerol 3-phosphate) by esterifying an acyl-group to the sn-2 position of the glycerol backbone. PA is then transferred to the inner mitochondrial membrane to continue cardiolipin synthesis. Fourth, magnesium-dependent phosphatidate cytidylyltransferase catalyzes the conversion of PA into CDP-diacylglycerol. Fifth, CDP-diacylglycerol--glycerol-3-phosphate 3-phosphatidyltransferase synthesizes phosphatidylglycerophosphate (PGP). Sixth, phosphatidylglycerophosphatase and protein-tyrosine phosphatase dephosphorylates PGP to form phosphatidylglycerol (PG). Last, cardiolipin synthase catalyzes the synthesis of cardiolipin by transferring a phosphatidyl group from a second CDP-diacylglycerol to PG. It requires a divalent metal cation cofactor.

References:
PMID 16678169, PMID 21173190, PMID 22409430, PMID 16460752, PMID 24549054, PMID 7772607, PMID 14702039, PMID 17974005